One subsystem of SRR9275015.asm1 (Gibbons-Lab/2021_microbiome_course_data), a genome-scale metabolic model of an organism or community that the file does not name: 7 reactions and 12 genes.
The model file names no subsystems; reactions are grouped by the subsystem or pathway that their identifiers have in BiGG, VMH, KEGG or MetaCyc, so a group may be only a fragment of its pathway.

1. UDP N acetylglucosamine diphosphorylase, EC 2.7.7.23
   N-Acetyl-D-glucosamine 1-phosphate + H+ + UTP <-> Diphosphate + UDP-N-acetyl-D-galactosamine  (cytosol)
   Genes: k141_23_10

2. Glutamine synthetase, EC 6.3.1.2
   ATP + L-Glutamate + Ammonium -> ADP + L-Glutamine + H+ + Phosphate  (cytosol)
   Genes: k141_52_150 or k141_59_99

3. Glutaminase, EC 1.4.1.13, 1.4.7.1, 3.5.1.2, 3.5.1.38, 4.3.3.6, 6.3.4.2, 6.3.5.2, 6.3.5.4, 6.3.5.5
   L-Glutamine + H2O -> L-Glutamate + Ammonium  (cytosol)
   Genes: k141_33_3 or k141_59_167 or k141_62_59 or k141_62_60 or k141_64_18

4. Glutamate dehydrogenase  NAD, EC 1.4.1.2, 1.4.1.3, 1.4.1.4
   L-Glutamate + H2O + NAD+ <-> 2-Oxoglutarate + H+ + NADH + Ammonium  (cytosol)
   Genes: k141_66_42

5. Glutamate dehydrogenase (NADP), EC 1.4.1.13, 1.4.1.3, 1.4.1.4
   L-Glutamate + H2O + NADP+ <-> 2-Oxoglutarate + H+ + NADPH + Ammonium  (cytosol)
   Genes: k141_66_42 or (k141_64_19 and k141_66_122)

6. Glutamate synthase  NADH2, EC 1.4.1.14
   2-Oxoglutarate + L-Glutamine + H+ + NADH -> 2 L-Glutamate + NAD+  (cytosol)
   Genes: k141_26_5 or k141_64_18 or k141_64_19 or (k141_64_18 and k141_64_19)

7. Glutamate synthase (NADPH), EC 1.4.1.13
   2-Oxoglutarate + L-Glutamine + H+ + NADPH -> 2 L-Glutamate + NADP+  (cytosol)
   Genes: k141_26_5 or k141_64_18 or k141_64_19 or (k141_64_18 and k141_64_19) or (k141_64_19 and k141_66_122)

Genes: k141_52_150, k141_59_99, k141_66_42, k141_64_19, k141_66_122, k141_33_3, k141_59_167, k141_62_59, k141_62_60, k141_64_18, k141_26_5, k141_23_10

Subsystem: Glutamate metabolism